Pyrimidine metabolism in Ligilactobacillus salivarius
Subsystem of Lactobacillus salivarius strain AH43324 (Tjmoutinho/Lactobacillus), a genome-scale metabolic model of Ligilactobacillus salivarius. It holds 40 reactions and 35 genes.
The model file names no subsystems; reactions are grouped by the subsystem or pathway that their identifiers have in BiGG, VMH, KEGG or MetaCyc, so a group may be only a fragment of its pathway.

1. ATP:CMP phosphotransferase, EC 2.7.4.14, 2.7.4.25
   ATP + CMP + H+ ⇌ ADP + CDP  (cytosol)
   Genes: 1624__SBML_DOTFSBML_DOT__peg_._820

2. 2'-Deoxycytidine diphosphate:oxidized-thioredoxin 2'-oxidoreductase, EC 1.17.4.1
   CDP + trdrd → H2O + dCDP + trdox  (cytosol)
   Genes: 1624__SBML_DOTFSBML_DOT__peg_._1161 and 1624__SBML_DOTFSBML_DOT__peg_._1162 and 1624__SBML_DOTFSBML_DOT__peg_._1163

3. ATP:dCDP phosphotransferase, EC 2.7.4.6
   ATP + dCDP ⇌ ADP + dCTP  (cytosol)
   Genes: 1624__SBML_DOTFSBML_DOT__peg_._1968

4. ATP:dCMP phosphotransferase, EC 2.7.4.14, 2.7.4.25
   ATP + H+ + dCMP ⇌ ADP + dCDP  (cytosol)
   Genes: 1624__SBML_DOTFSBML_DOT__peg_._820

5. NADPH:oxidized-thioredoxin oxidoreductase, EC 1.6.4.5, 1.8.1.9
   NADPH + H+ + trdox ⇌ NADP + trdrd  (cytosol)
   Genes: 1624__SBML_DOTFSBML_DOT__peg_._1721 or 1624__SBML_DOTFSBML_DOT__peg_._293

6. 2'-Deoxyuridine 5'-triphosphate:oxydized-thioredoxin 2'-oxidoreductase, EC 1.17.4.2
   CTP + trdrd → H2O + dCTP + trdox  (cytosol)
   Genes: 1624__SBML_DOTFSBML_DOT__peg_._1261

7. 2'-Deoxyuridine 5'-triphosphate:oxydized-thioredoxin 2'-oxidoreductase, EC 1.17.4.2
   UTP + trdrd → H2O + dUTP + trdox  (cytosol)
   Genes: 1624__SBML_DOTFSBML_DOT__peg_._1261

8. ATP:dUDP phosphotransferase, EC 2.7.4.6
   ATP + dUDP ⇌ ADP + dUTP  (cytosol)
   Genes: 1624__SBML_DOTFSBML_DOT__peg_._1968

9. dUTP nucleotidohydrolase, EC 3.6.1.19, 3.6.1.23
   H2O + dUTP → PPi + 2 H+ + dUMP  (cytosol)
   Genes: 1624__SBML_DOTFSBML_DOT__peg_._1180

10. ATP:deoxyuridine 5'-phosphotransferase, EC 2.7.1.21
   ATP + Deoxyuridine ⇌ ADP + H+ + dUMP  (cytosol)
   Genes: 1624__SBML_DOTFSBML_DOT__peg_._452

11. ATP:dUMP phosphotransferase, EC 2.7.4.4, 2.7.4.9
   ATP + H+ + dUMP ⇌ ADP + dUDP  (cytosol)
   Genes: 1624__SBML_DOTFSBML_DOT__peg_._518

12. 5,10-Methylenetetrahydrofolate:dUMP C-methyltransferase, EC 2.1.1.45
   5-10-Methylenetetrahydrofolate + dUMP → dTMP + Dihydrofolate  (cytosol)
   Genes: 1624__SBML_DOTFSBML_DOT__peg_._617

13. ATP:thymidine 5'-phosphotransferase, EC 2.7.1.21
   ATP + Thymidine ⇌ ADP + H+ + dTMP  (cytosol)
   Genes: 1624__SBML_DOTFSBML_DOT__peg_._452

14. ATP:dTMP phosphotransferase, EC 2.7.4.12, 2.7.4.13, 2.7.4.9
   ATP + H+ + dTMP ⇌ ADP + dTDP  (cytosol)
   Genes: 1624__SBML_DOTFSBML_DOT__peg_._1153

15. ATP:dTDP phosphotransferase, EC 2.7.4.6
   ATP + dTDP ⇌ ADP + TTP  (cytosol)
   Genes: 1624__SBML_DOTFSBML_DOT__peg_._1968

16. 2'-Deoxyuridine 5'-diphosphate:oxidized-thioredoxin 2'-oxidoreductase, EC 1.17.4.1
   UDP + trdrd → H2O + dUDP + trdox  (cytosol)
   Genes: 1624__SBML_DOTFSBML_DOT__peg_._1161 and 1624__SBML_DOTFSBML_DOT__peg_._1162 and 1624__SBML_DOTFSBML_DOT__peg_._1163

17. ATP:CDP phosphotransferase, EC 2.7.4.6
   ATP + CDP ⇌ ADP + CTP  (cytosol)
   Genes: 1624__SBML_DOTFSBML_DOT__peg_._1968

18. UTP:ammonia ligase(ADP-forming), EC 6.3.4.2
   ATP + NH3 + UTP ⇌ ADP + Phosphate + CTP + 2 H+  (cytosol)
   Genes: 1624__SBML_DOTFSBML_DOT__peg_._188 or 1624__SBML_DOTFSBML_DOT__peg_._150

19. ATP:2'-deoxy-5-hydroxymethylcytidine-5'-diphosphate phosphotransferase, EC 2.7.4.6
   ATP + 2'-Deoxy-5-hydroxymethylcytidine-5'-diphosphate ⇌ ADP + 2'-Deoxy-5-hydroxymethylcytidine-5'-triphosphate  (cytosol)
   Genes: 1624__SBML_DOTFSBML_DOT__peg_._1968

20. dCMP aminohydrolase, EC 3.5.4.12
   H2O + H+ + dCMP → NH3 + dUMP  (cytosol)
   Genes: 1624__SBML_DOTFSBML_DOT__peg_._588

21. Orotidine-5'-phosphate:diphosphate phospho-alpha-D-ribosyl-transferase, EC 2.4.2.10
   PRPP + Orotate → PPi + H+ + Orotidylic acid  (cytosol)
   Genes: 1624__SBML_DOTFSBML_DOT__peg_._745 or 1624__SBML_DOTFSBML_DOT__peg_._576

22. orotidine-5'-phosphate carboxy-lyase (UMP-forming), EC 4.1.1.23
   H+ + Orotidylic acid → CO2 + UMP  (cytosol)
   Genes: 1624__SBML_DOTFSBML_DOT__peg_._744

23. GTP:uridine 5'-phosphotransferase, EC 2.7.1.48
   GTP + Uridine ⇌ GDP + H+ + UMP  (cytosol)
   Genes: 1624__SBML_DOTFSBML_DOT__peg_._728

24. ATP:UMP phosphotransferase, EC 2.7.4.14, 2.7.4.22, 2.7.4.4
   ATP + H+ + UMP ⇌ ADP + UDP  (cytosol)
   Genes: 1624__SBML_DOTFSBML_DOT__peg_._1403 or 1624__SBML_DOTFSBML_DOT__peg_._518

25. ATP:uridine 5'-phosphotransferase, EC 2.7.1.48
   ATP + Uridine ⇌ ADP + H+ + UMP  (cytosol)
   Genes: 1624__SBML_DOTFSBML_DOT__peg_._728

26. ITP:uridine 5'-phosphotransferase, EC 2.7.1.48
   ITP + Uridine ⇌ H+ + IDP + UMP  (cytosol)
   Genes: 1624__SBML_DOTFSBML_DOT__peg_._728

27. ITP:cytidine 5'-phosphotransferase, EC 2.7.1.48
   ITP + Cytidine ⇌ CMP + H+ + IDP  (cytosol)
   Genes: 1624__SBML_DOTFSBML_DOT__peg_._820

28. (S)-Dihydroorotate amidohydrolase, EC 3.5.2.3
   H2O + S-Dihydroorotate ⇌ H+ + N-Carbamoyl-L-aspartate  (cytosol)
   Genes: 1624__SBML_DOTFSBML_DOT__peg_._47

29. GTP:cytidine 5'-phosphotransferase, EC 2.7.1.-, 2.7.1.48
   GTP + Cytidine ⇌ GDP + CMP + H+  (cytosol)
   Genes: 1624__SBML_DOTFSBML_DOT__peg_._728

30. hydrogen-carbonate:L-glutamine amido-ligase (ADP-forming, carbamate-phosphorylating), EC 6.3.5.5
   H2O + 2 ATP + L-Glutamine + H2CO3 → 2 ADP + Phosphate + L-Glutamate + 2 H+ + Carbamoylphosphate  (cytosol)
   Genes: (1624__SBML_DOTFSBML_DOT__peg_._48 or 1624__SBML_DOTFSBML_DOT__peg_._742) and (1624__SBML_DOTFSBML_DOT__peg_._49 or 1624__SBML_DOTFSBML_DOT__peg_._743)

31. Carbamoyl-phosphate:L-aspartate carbamoyltransferase, EC 2.1.3.2
   L-Aspartate + Carbamoylphosphate → Phosphate + H+ + N-Carbamoyl-L-aspartate  (cytosol)
   Genes: 1624__SBML_DOTFSBML_DOT__peg_._46

32. ATP:cytidine 5'-phosphotransferase, EC 2.7.1.-, 2.7.1.213, 2.7.1.48
   ATP + Cytidine ⇌ ADP + CMP + H+  (cytosol)
   Genes: 1624__SBML_DOTFSBML_DOT__peg_._728

33. Deoxycytidine aminohydrolase, EC 3.5.4.14, 3.5.4.5
   H2O + H+ + Deoxycytidine → NH3 + Deoxyuridine  (cytosol)
   Genes: 1624__SBML_DOTFSBML_DOT__peg_._396

34. Cytidine aminohydrolase, EC 3.5.4.5
   H2O + H+ + Cytidine → NH3 + Uridine  (cytosol)
   Genes: 1624__SBML_DOTFSBML_DOT__peg_._396

35. Uridine:phosphate alpha-D-ribosyltransferase, EC 2.4.2.2, 2.4.2.3
   Phosphate + Uridine ⇌ Uracil + Ribose 1-phosphate  (cytosol)
   Genes: 1624__SBML_DOTFSBML_DOT__peg_._168 or 1624__SBML_DOTFSBML_DOT__peg_._169

36. uracil hydro-lyase (adding D-ribose 5-phosphate;pseudouridine-5'-phosphate-forming), EC 3.2.-.-, 4.2.1.70
   Uracil + ribose-5-phosphate → H2O + Pseudouridine 5'-phosphate  (cytosol)
   Genes: 1624__SBML_DOTFSBML_DOT__peg_._1286 and 1624__SBML_DOTFSBML_DOT__peg_._739 and 1624__SBML_DOTFSBML_DOT__peg_._874

37. UMP:diphosphate phospho-alpha-D-ribosyltransferase, EC 2.4.2.9
   Uracil + PRPP → PPi + H+ + UMP  (cytosol)
   Genes: 1624__SBML_DOTFSBML_DOT__peg_._456 and 1624__SBML_DOTFSBML_DOT__peg_._740

38. ATP:UDP phosphotransferase, EC 2.7.4.6
   ATP + UDP ⇌ ADP + UTP  (cytosol)
   Genes: 1624__SBML_DOTFSBML_DOT__peg_._1968

39. UTP:L-glutamine amido-ligase (ADP-forming), EC 6.3.4.2
   H2O + ATP + L-Glutamine + UTP → ADP + Phosphate + L-Glutamate + CTP + 2 H+  (cytosol)
   Genes: 1624__SBML_DOTFSBML_DOT__peg_._188 or 1624__SBML_DOTFSBML_DOT__peg_._150

40. UTP:cytidine 5'-phosphotransferase, EC 2.7.1.48
   UTP + Cytidine ⇌ UDP + CMP + H+  (cytosol)
   Genes: 1624__SBML_DOTFSBML_DOT__peg_._728